Pathway: Cysteine and methionine metabolism - Pantoea sp. MT58
KEGG pathway pamt00270
Organism: Pantoea sp. MT58 (Prokaryotes > Bacteria > Enterobacteria > Pantoea)
Genes are placed on KEGG's reference pathway by orthology. The organism may not use every step.
Only part of this genome's gene assignments is listed here.
Class: Metabolism > Amino acid metabolism

Cysteine and methionine are sulfur-containing amino acids. Cysteine is synthesized from serine through different pathways in different organism groups. In bacteria and plants, cysteine is converted from serine (via acetylserine) by transfer of hydrogen sulfide. In animals, methionine-derived homocysteine is used as sulfur source and its condensation product with serine (cystathionine) is converted to cysteine. Cysteine is metabolized to pyruvate in multiple routes. Methionine is an essential amino acid, which animals cannot synthesize. In bacteria and plants, methionine is synthesized from aspartate. S-Adenosylmethionine (SAM), synthesized from methionine and ATP, is a methyl group donor in many important transfer reactions including DNA methylation for regulation of gene expression. SAM may also be used to regenerate methionine in the methionine salvage pathway.

## Methionine biosynthesis, aspartate => homoserine => methionine (module M00017, complete in this genome)
(1) L-Aspartate => 4-Phospho-L-aspartate. ATP + L-Aspartate <=> ADP + 4-Phospho-L-aspartate (R00480, EC 2.7.2.4). Catalysed by aspartate kinase: lysC (IAI47_17960); bifunctional aspartokinase / homoserine dehydrogenase 1: thrA (IAI47_16215).
(2) 4-Phospho-L-aspartate => L-Aspartate 4-semialdehyde. L-Aspartate 4-semialdehyde + Orthophosphate + NADP+ <=> 4-Phospho-L-aspartate + NADPH + H+ (R02291, EC 1.2.1.11). Catalysed by aspartate-semialdehyde dehydrogenase: asd (IAI47_01675).
(3) L-Aspartate 4-semialdehyde <=> L-Homoserine. L-Homoserine + NAD+ <=> L-Aspartate 4-semialdehyde + NADH + H+ (R01773, EC 1.1.1.3). Catalysed by bifunctional aspartokinase / homoserine dehydrogenase 1: thrA. Alternatively: L-Homoserine + NADP+ <=> L-Aspartate 4-semialdehyde + NADPH + H+ (R01775, EC 1.1.1.3). Catalysed by bifunctional aspartokinase / homoserine dehydrogenase 1: thrA.
(4) L-Homoserine <=> O-Succinyl-L-homoserine. Succinyl-CoA + L-Homoserine <=> CoA + O-Succinyl-L-homoserine (R01777, EC 2.3.1.46). Catalysed by homoserine O-succinyltransferase/O-acetyltransferase: metA (IAI47_18015).
(5) O-Succinyl-L-homoserine => L-Cystathionine. O-Succinyl-L-homoserine + L-Cysteine <=> L-Cystathionine + Succinate (R03260, EC 2.5.1.48). Catalysed by cystathionine gamma-synthase: metB (IAI47_00880).
(6) From the product of step 3: L-Homoserine => O-Phospho-L-homoserine. ATP + L-Homoserine <=> ADP + O-Phospho-L-homoserine (R01771, EC 2.7.1.39). Catalysed by homoserine kinase: thrB (IAI47_16210).
(7) O-Phospho-L-homoserine => L-Cystathionine. Reaction R13363.
(8) L-Cystathionine => L-Homocysteine. L-Cystathionine + H2O <=> L-Homocysteine + Ammonia + Pyruvate (R01286, EC 4.4.1.13). Catalysed by cysteine-S-conjugate beta-lyase: metC (IAI47_03215).
(9) L-Homocysteine => L-Methionine. 5-Methyltetrahydrofolate + L-Homocysteine <=> Tetrahydrofolate + L-Methionine (R00946, EC 2.1.1.13). Catalysed by 5-methyltetrahydrofolate--homocysteine methyltransferase: metH (IAI47_17990). Alternatively: 5-Methyltetrahydropteroyltri-L-glutamate + L-Homocysteine <=> Tetrahydropteroyltri-L-glutamate + L-Methionine (R04405, EC 2.1.1.14). Catalysed by 5-methyltetrahydropteroyltriglutamate--homocysteine methyltransferase: metE (IAI47_18310).

## Methionine salvage pathway (module M00034, complete in this genome)
(1) L-Methionine => S-Adenosyl-L-methionine. Orthophosphate + Diphosphate + S-Adenosyl-L-methionine <=> ATP + L-Methionine + H2O (R00177, EC 2.5.1.6). Catalysed by S-adenosylmethionine synthetase: metK (IAI47_03655).
(2) S-Adenosyl-L-methionine => S-Adenosylmethioninamine. S-Adenosyl-L-methionine + H+ <=> S-Adenosylmethioninamine + CO2 (R00178, EC 4.1.1.50). Catalysed by S-adenosylmethionine decarboxylase: speD (IAI47_15715).
(3) S-Adenosylmethioninamine => 5'-Methylthioadenosine. S-Adenosylmethioninamine + Putrescine <=> 5'-Methylthioadenosine + Spermidine (R01920, EC 2.5.1.16). Catalysed by spermidine synthase: speE (IAI47_15710).
(4) 5'-Methylthioadenosine => 5-Methylthio-D-ribose. 5'-Methylthioadenosine + H2O <=> Adenine + 5-Methylthio-D-ribose (R01401, EC 3.2.2.9). Catalysed by adenosylhomocysteine nucleosidase: mtnN (IAI47_15570).
(5) 5-Methylthio-D-ribose => S-Methyl-5-thio-D-ribose 1-phosphate. Reaction R04143.
(6) S-Methyl-5-thio-D-ribose 1-phosphate <=> S-Methyl-5-thio-D-ribulose 1-phosphate (R04420, EC 5.3.1.23). Catalysed by methylthioribose-1-phosphate isomerase: mtnA (IAI47_15205).
(7) S-Methyl-5-thio-D-ribulose 1-phosphate => 2,3-Diketo-5-methylthiopentyl-1-phosphate. Reaction R07392.
(8) 2,3-Diketo-5-methylthiopentyl-1-phosphate => 2-Hydroxy-3-keto-5-methylthiopentenyl-1-phosphate. Reaction R07393.
(9) 2-Hydroxy-3-keto-5-methylthiopentenyl-1-phosphate => 1,2-Dihydroxy-5-(methylthio)pent-1-en-3-one. Reaction R07394.
Alternative to steps 8-9: 2,3-Diketo-5-methylthiopentyl-1-phosphate => 1,2-Dihydroxy-5-(methylthio)pent-1-en-3-one. 2,3-Diketo-5-methylthiopentyl-1-phosphate + H2O <=> 1,2-Dihydroxy-5-(methylthio)pent-1-en-3-one + Orthophosphate (R07395, EC 3.1.3.77). Catalysed by enolase-phosphatase E1: mtnC (IAI47_15215).
(10) 1,2-Dihydroxy-5-(methylthio)pent-1-en-3-one => 4-Methylthio-2-oxobutanoic acid. Reaction R07364.
(11) 4-Methylthio-2-oxobutanoic acid => L-Methionine. 4-Methylthio-2-oxobutanoic acid + L-Glutamate <=> L-Methionine + 2-Oxoglutarate (R07396, EC 2.6.1.57). Catalysed by aromatic-amino-acid transaminase: IAI47_17835.

## Further reactions
S-Adenosyl-L-homocysteine => S-Ribosyl-L-homocysteine. S-Adenosyl-L-homocysteine + H2O <=> S-Ribosyl-L-homocysteine + Adenine (R00194, EC 3.2.2.9). Catalysed by adenosylhomocysteine nucleosidase: mtnN.
S-Adenosyl-L-methionine => S-Adenosyl-L-homocysteine. S-Adenosyl-L-methionine + DNA cytosine <=> S-Adenosyl-L-homocysteine + 5-Methylcytosine in DNA (R04858, EC 2.1.1.37). Catalysed by DNA (cytosine-5)-methyltransferase 1: dcm (IAI47_07910).
L-Serine <=> O-Acetyl-L-serine. L-Serine + Acetyl-CoA <=> O-Acetyl-L-serine + CoA (R00586, EC 2.3.1.30). Catalysed by serine O-acetyltransferase: cysE (IAI47_00745).
L-Homocysteine => L-Methionine. S-Methyl-L-methionine + L-Homocysteine <=> 2 L-Methionine (R11063, EC 2.1.1.10). Catalysed by homocysteine S-methyltransferase: mmuM (IAI47_04565).
L-Homoserine => O-Acetyl-L-homoserine. Acetyl-CoA + L-Homoserine <=> CoA + O-Acetyl-L-homoserine (R01776, EC 2.3.1.31). Catalysed by homoserine O-succinyltransferase/O-acetyltransferase: metA.
O-Acetyl-L-homoserine => L-Homocysteine. O-Acetyl-L-homoserine + Thiosulfate + Thioredoxin + H+ <=> L-Homocysteine + Sulfite + Thioredoxin disulfide + Acetate (R02026). Catalysed by cystathionine gamma-synthase: metB.
O-Acetyl-L-homoserine => L-Cystathionine. O-Acetyl-L-homoserine + L-Cysteine <=> L-Cystathionine + Acetate (R03217, EC 2.5.1.48). Catalysed by cystathionine gamma-synthase: metB.
O-Succinyl-L-homoserine => 2-Oxobutanoate. O-Succinyl-L-homoserine + H2O <=> 2-Oxobutanoate + Succinate + Ammonia (R00999, EC 2.5.1.48). Catalysed by cystathionine gamma-synthase: metB.
2-Oxobutanoate <=> (S)-2-Aminobutanoate. (S)-2-Aminobutanoate + 2-Oxoglutarate <=> 2-Oxobutanoate + L-Glutamate (R10991, EC 2.6.1.42). Catalysed by branched-chain amino acid aminotransferase: IAI47_01030.
(S)-2-Aminobutanoate => gamma-L-Glutamyl-L-2-aminobutyrate. ATP + L-Glutamate + (S)-2-Aminobutanoate <=> ADP + Orthophosphate + gamma-L-Glutamyl-L-2-aminobutyrate (R10993, EC 6.3.2.2). Catalysed by glutamate---cysteine ligase: gshA (IAI47_04350).
O-Succinyl-L-homoserine => L-Homocysteine. O-Succinyl-L-homoserine + Hydrogen sulfide <=> L-Homocysteine + Succinate (R01288, EC 2.5.1.48). Catalysed by cystathionine gamma-synthase: metB.
L-Cysteine <=> Pyruvate. L-Cysteine + H2O <=> Hydrogen sulfide + Pyruvate + Ammonia (R00782, EC 4.4.1.13). Catalysed by cysteine-S-conjugate beta-lyase: metC.
Mercaptopyruvate => Pyruvate. Mercaptopyruvate + Thioredoxin <=> Hydrogen sulfide + Pyruvate + Thioredoxin disulfide (R03105, EC 2.8.1.2). Catalysed by thiosulfate/3-mercaptopyruvate sulfurtransferase: sseA (IAI47_05020).
L-Cysteine <=> D-Cysteine (R00903, EC 5.1.1.10). Catalysed by amino-acid racemase: IAI47_18995.
L-Cystine => Thiocysteine. L-Cystine + H2O <=> Pyruvate + Ammonia + Thiocysteine (R02408, EC 4.4.1.13). Catalysed by cysteine-S-conjugate beta-lyase: metC.
O-Phospho-L-serine <=> 3-Phosphonooxypyruvate. O-Phospho-L-serine + 2-Oxoglutarate <=> 3-Phosphonooxypyruvate + L-Glutamate (R04173, EC 2.6.1.52). Catalysed by phosphoserine aminotransferase: serC (IAI47_12865).
3-Phosphonooxypyruvate <=> 3-Phospho-D-glycerate. 3-Phospho-D-glycerate + NAD+ <=> 3-Phosphonooxypyruvate + NADH + H+ (R01513, EC 1.1.1.95). Catalysed by D-3-phosphoglycerate dehydrogenase / 2-oxoglutarate reductase: serA (IAI47_03725).
O-Acetyl-L-serine => S-Sulfo-L-cysteine. O-Acetyl-L-serine + Thiosulfate <=> S-Sulfo-L-cysteine + Acetate (R03132, EC 2.5.1.144). Catalysed by S-sulfo-L-cysteine synthase (O-acetyl-L-serine-dependent): cysM (IAI47_05405).
(2R)-3-Sulfolactate <=> 3-Sulfopyruvate. (2R)-3-Sulfolactate + NAD+ <=> 3-Sulfopyruvate + NADH + H+ (R07136, EC 1.1.1.37). Catalysed by malate dehydrogenase: mdh (IAI47_02520).

## Modules complete in this genome
Cysteine biosynthesis, serine => cysteine (M00021)
Methionine salvage pathway (M00034)
Methionine biosynthesis, aspartate => homoserine => methionine (M00017)
